Synthesis and degradation of ketone bodies in Burkholderia rhizoxinica (strain DSM 19002 / CIP 109453 / HKI 454)
Subsystem of Path2Models BMID000000141140, a genome-scale metabolic model of Burkholderia rhizoxinica (strain DSM 19002 / CIP 109453 / HKI 454). It holds 3 reactions and 5 genes.
The model assigns no subsystems; reactions are grouped by the KEGG pathway of their KEGG reaction, so a group may be only a fragment of its pathway. Arrows are two-way because the pipeline did not curate directions.

- acetoacetate + succinyl-CoA(5-) <=> acetoacetyl-CoA(4-) + succinate(2-) in the intracellular. succinyl-CoA:acetoacetate CoA-transferase (EC 2.8.3.5), encoded by RBRH_02961 or RBRH_02962.
- CoA + acetoacetyl-CoA(4-) <=> 2 acetyl-CoA(4-) in the intracellular. Acetyl-CoA:acetyl-CoA C-acetyltransferase (EC 2.3.1.16, 2.3.1.9), encoded by RBRH_03710.
- acetoacetate + acetyl-CoA(4-) <=> (3S)-3-hydroxy-3-methylglutaryl-CoA(5-) in the intracellular. (S)-3-hydroxy-3-methylglutaryl-CoA acetoacetate-lyase (acetyl-CoA-forming) (EC 4.1.3.4), encoded by RBRH_02774 or MetaCyc_GJIB_3585_MONOMER.